Valine, leucine and isoleucine biosynthesis in Ralstonia solanacearum (strain GMI1000)
Subsystem of Path2Models BMID000000141032, a genome-scale metabolic model of Ralstonia solanacearum (strain GMI1000). It holds 24 reactions and 34 genes.
The model assigns no subsystems; reactions are grouped by the KEGG pathway of their KEGG reaction, so a group may be only a fragment of its pathway. Arrows are two-way because the pipeline did not curate directions.

reaction | equation | compartment | EC | gene rule | PMID
R03898 | H2O + citraconate(2-) <-> D-erythro-3-methylmalate(2-) | intracellular | 4.2.1.35 | RSc1989 or RSc1990 | -
(2R,3S)-3-methylmalate:NAD+ oxidoreductase | NADH(2-) + CO(2) + 2-oxobutanoate <-> D-erythro-3-methylmalate(2-) + NAD(+) | intracellular | 1.1.1.85, 1.1.1.n5 | RSc1988 or RSp0329 | -
3-Isopropylmalate:NAD+ oxidoreductase | H(+) + NADH(2-) + (2S)-2-isopropyl-3-oxosuccinate(2-) <-> NAD(+) + (2R,3S)-3-isopropylmalate(2-) | intracellular | 1.1.1.85 | RSc1988 or RSp0329 or MetaCyc_GCVU_3833_MONOMER or MetaCyc_GCVU_2024_MONOMER | -
3-Isopropylmalate hydro-lyase | (2R,3S)-3-isopropylmalate(2-) <-> 2-isopropylmaleate(2-) + H2O | intracellular | 4.2.1.33 | RSc1989 or RSc1990 or MetaCyc_GCVU_2025_MONOMER or MetaCyc_GCVU_2026_MONOMER | -
2-Isopropylmalate hydro-lyase | (2S)-2-isopropylmalate(2-) <-> 2-isopropylmaleate(2-) + H2O | intracellular | 4.2.1.33 | RSc1989 or RSc1990 or MetaCyc_GCVU_2025_MONOMER or MetaCyc_GCVU_2026_MONOMER | -
L-leucine:NAD+ oxidoreductase (deaminating) | H(+) + NADH(2-) + NH4(+) + 4-methyl-2-oxopentanoate <-> L-leucine zwitterion + H2O + NAD(+) | intracellular | 1.4.1.9 | RSc0567 or RSp1327 or RSp1358 | -
L-Leucine:2-oxoglutarate aminotransferase | 4-methyl-2-oxopentanoate + L-glutamate <-> L-leucine zwitterion + 2-oxoglutarate | intracellular | 2.6.1.42, 2.6.1.6, 2.6.1.67 | RSc0567 or RSp1327 or RSp1358 or MetaCyc_GCVU_4836_MONOMER or MetaCyc_GCVU_4867_MONOMER or MetaCyc_GCVU_570_MONOMER | -
L-Valine:2-oxoglutarate aminotransferase | 3-methyl-2-oxobutanoate + L-glutamate <-> L-valine zwitterion + 2-oxoglutarate | intracellular | 2.6.1.42, 2.6.1.6 | RSc0567 or RSp1327 or RSp1358 or RSc1326 or MetaCyc_GCVU_4836_MONOMER or MetaCyc_GCVU_4867_MONOMER or MetaCyc_GCVU_570_MONOMER | -
L-Isoleucine:2-oxoglutarate aminotransferase | 2-oxoglutarate + L-isoleucine zwitterion <-> (S)-3-methyl-2-oxovalerate + L-glutamate | intracellular | 2.6.1.42, 2.6.1.67 | RSc0567 or RSp1327 or RSp1358 or MetaCyc_GCVU_4836_MONOMER or MetaCyc_GCVU_4867_MONOMER or MetaCyc_GCVU_570_MONOMER | -
(R)-2,3-Dihydroxy-3-methylpentanoate hydro-lyase | H2O + (S)-3-methyl-2-oxovalerate <-> (2R,3R)-2,3-dihydroxy-3-methylpentanoate | intracellular | 4.2.1.9 | RSc2412 or MetaCyc_GCVU_2453_MONOMER | -
(R)-2,3-Dihydroxy-3-methylpentanoate:NADP+ oxidoreductase (isomerizing) | H(+) + (R)-3-hydroxy-3-methyl-2-oxopentanoate + NADPH <-> (2R,3R)-2,3-dihydroxy-3-methylpentanoate + NADP(+) | intracellular | 1.1.1.86 | RSc2075 | -
(R)-2,3-Dihydroxy-3-methylbutanoate:NADP+ oxidoreductase (isomerizing) | H(+) + 3-hydroxy-3-methyl-2-oxobutanoate + NADPH <-> NADP(+) + 2,3-dihydroxy-3-methylbutanoate | intracellular | 1.1.1.86 | RSc2075 | -
2,3-Dihydroxy-3-methylbutanoate hydro-lyase | 2,3-dihydroxy-3-methylbutanoate <-> H2O + 3-methyl-2-oxobutanoate | intracellular | 4.2.1.9 | RSc2412 or MetaCyc_GCVU_2453_MONOMER | -
acetyl-CoA:3-methyl-2-oxobutanoate C-acetyltransferase (thioester-hydrolysing, carboxymethyl-forming) | H2O + acetyl-CoA(4-) + 3-methyl-2-oxobutanoate <-> H(+) + CoA + (2S)-2-isopropylmalate(2-) | intracellular | 2.3.3.13, 4.1.3.12 | RSc2072 or RSp0322 or MetaCyc_GCVU_3826_MONOMER or MetaCyc_GCVU_2109_MONOMER | -
L-Valine:pyruvate aminotransferase | 3-methyl-2-oxobutanoate + L-alanine zwitterion <-> L-valine zwitterion + pyruvate | intracellular | 2.6.1.66 | RSc1326 or RSc0567 or RSp1327 or RSp1358 | -
pyruvate:2-oxobutanoate acetaldehydetransferase (decarboxylating) | H(+) + 2-oxobutanoate + pyruvate <-> (S)-2-hydroxy-2-ethyl-3-oxobutanoate + CO(2) | intracellular | 2.2.1.6, 4.1.3.18 | RSc1353 or RSc2076 or RSc2077 or MetaCyc_GCVU_1260_MONOMER or MetaCyc_GCVU_1375_MONOMER or MetaCyc_GCVU_2113_MONOMER or MetaCyc_GCVU_2114_MONOMER | -
(S)-2-Aceto-2-hydroxybutanoate:NADP+ oxidoreductase (isomerizing) | (S)-2-hydroxy-2-ethyl-3-oxobutanoate <-> (R)-3-hydroxy-3-methyl-2-oxopentanoate | intracellular | 1.1.1.86, 5.4.99.3 | RSc2075 | -
pyruvate:pyruvate acetaldehydetransferase (decarboxylating) | H(+) + 2 pyruvate <-> CO(2) + 2-acetyllactate | intracellular | 2.2.1.6, 4.1.3.18 | RSc1353 or RSc2076 or RSc2077 or MetaCyc_GCVU_1260_MONOMER or MetaCyc_GCVU_1375_MONOMER or MetaCyc_GCVU_2113_MONOMER or MetaCyc_GCVU_2114_MONOMER | -
2-Acetolactate methylmutase | 3-hydroxy-3-methyl-2-oxobutanoate <-> 2-acetyllactate | intracellular | 1.1.1.86, 5.4.99.3 | RSc2075 | -
R01652 | H(+) + (2S)-2-isopropyl-3-oxosuccinate(2-) <-> CO(2) + 4-methyl-2-oxopentanoate | intracellular | 1.1.1.85 | RSc1988 or RSp0329 | -
L-Valine:NAD+ oxidoreductase(deaminating) | H(+) + NADH(2-) + NH4(+) + 3-methyl-2-oxobutanoate <-> L-valine zwitterion + H2O + NAD(+) | intracellular | 1.4.1.23, 1.4.1.9 | RSc0567 or RSc1326 or RSp1327 or RSp1358 | -
L-Isoleucine:NAD+ oxidoreductase(deaminating) | H2O + L-isoleucine zwitterion + NAD(+) <-> H(+) + NADH(2-) + NH4(+) + (S)-3-methyl-2-oxovalerate | intracellular | 1.4.1.9 | RSc0567 or RSp1327 or RSp1358 | -
L-threonine ammonia-lyase (2-oxobutanoate-forming) | NH4(+) + 2-oxobutanoate <-> L-threonine zwitterion | intracellular | 4.3.1.19 | RS04793 or RSc0449 or RSc0948 or MetaCyc_GCVU_5025_MONOMER or MetaCyc_GCVU_451_MONOMER | -
(R)-2-Methylmalate hydro-lyase | H2O + citraconate(2-) <-> D-citramalate(2-) | intracellular | 4.2.1.35 | RSc1989 or RSc1990 | -